Penicillin and cephalosporin biosynthesis in Streptococcus gallolyticus (strain UCN34)
Subsystem of Path2Models BMID000000142042, a genome-scale metabolic model of Streptococcus gallolyticus (strain UCN34). It holds 2 reactions and 2 genes.
The model assigns no subsystems; reactions are grouped by the KEGG pathway of their KEGG reaction, so a group may be only a fragment of its pathway. Arrows are two-way because the pipeline did not curate directions.

reaction | equation | compartment | EC | gene rule | PMID
MNXR60099_i: Penicillin hydrolase | H2O + penicillin <-> penicilloic acid | intracellular | 3.5.2.6 | GALLO_0012 | -
MNXR6503_i: Cephalosporin-C acetylhdrolase | H(+) + deacetylcephalosporin C(1-) + acetate <-> cephalosporin C(1-) + H2O | intracellular | 3.1.1.41 | GALLO_0171 | -